CoA synthesis in Salmonella enterica subsp enterica serovar Enteritidis str CHS44
Subsystem of AGORA2 Salmonella enterica subsp enterica serovar Enteritidis str CHS44, a genome-scale metabolic model of Salmonella enterica subsp enterica serovar Enteritidis str CHS44, version 2.01. It holds 13 reactions and 12 genes.

reaction | equation | compartment | EC | gene rule | PMID
r0578: ATP:Pantothenate 4-Phosphotransferase | ATP + pantetheine ⇌ ADP + H+ + Pantetheine 4-phosphate | cytosol | 2.7.1.33 | 702979.3.1772_7.peg | -
PTPAT: Phosphopantetheine Adenylyltransferase (Ec 2.7.7.3) | ATP + H+ + Pantetheine 4-phosphate → Dephospho-CoA + Diphosphate | cytosol | - | 702979.3.4457_15.peg | -
DPCOAK: Dephospho Coenzyme A Kinase | ATP + Dephospho-CoA → ADP + CoA + H+ | cytosol | 2.7.1.24 | 702979.3.2979_12.peg | -
2DHPL: 2 dehydropantoate formaldehyde lyase 3 methyl 2 oxobutanoate forming | 2-Dehydropantoate ⇌ 3-methyl-2-oxobutanoate + formaldehyde | cytosol | - | SEECHS44_RS41890 | -
MOHMT: 3-methyl-2-oxobutanoate hydroxymethyltransferase | 3-methyl-2-oxobutanoate + H2O + 5,10-Methylenetetrahydrofolate → 2-Dehydropantoate + 5,6,7,8-Tetrahydrofolate | cytosol | 2.1.2.11 | 702979.3.976.peg | -
DPR: 2-dehydropantoate 2-reductase | 2-Dehydropantoate + H+ + NADPH → NADP+ + (R)-Pantoate | cytosol | 1.1.1.169 | 702979.3.1551.peg or 702979.3.4688.peg | -
PANTS: pantothenate synthase | beta-alanine + ATP + (R)-Pantoate → AMP + H+ + (R)-Pantothenate + Diphosphate | cytosol | 6.3.2.1 | 702979.3.975.peg | -
PNTK: Pantothenate Kinase | ATP + (R)-Pantothenate → D-4-Phosphopantothenate + ADP + H+ | cytosol | 2.7.1.33 | 702979.3.1772_7.peg | -
PPNCL3: Phosphopantothenate-Cysteine Ligase | D-4-Phosphopantothenate + ATP + L-cysteine → N-((R)-4-Phosphopantothenoyl)-L-cysteine + AMP + H+ + Diphosphate | cytosol | 6.3.2.-, 6.3.2.5 | SEECHS44_RS45310 | -
PPCDC: Phosphopantothenoylcysteine Decarboxylase | N-((R)-4-Phosphopantothenoyl)-L-cysteine + H+ → CO2 + Pantetheine 4-phosphate | cytosol | 4.1.1.36 | 702979.3.4462.peg | -
r0671: (R)-4-Phosphopantothenate:L-Cysteine Ligase Ec:6.3.2.5 | D-4-Phosphopantothenate + CTP + L-cysteine → N-((R)-4-Phosphopantothenoyl)-L-cysteine + CMP + H+ + Diphosphate | cytosol | 6.3.2.5 | 702979.3.4462.peg | -
ACPS1: acyl-carrier protein synthase | apoprotein + CoA → acyl carrier protein + H+ + adenosine 3,5-bismonophosphate(4-) | cytosol | 2.7.8.7 | SEECHS44_RS41355 | -
ACPpds: [acyl-carrier-protein] phosphodiesterase | acyl carrier protein + H2O → apoprotein + H+ + Pantetheine 4-phosphate | cytosol | 3.1.4.14 | SEECHS44_RS39150 | -